Path2Models BMID000000140320: N-Glycan biosynthesis
Organism: Listeria monocytogenes serotype 1/2a (strain 08-5578)
1 reaction and 1 gene.
The model assigns no subsystems; reactions are grouped by the KEGG pathway of their KEGG reaction, so a group may be only a fragment of its pathway. Arrows are two-way because the pipeline did not curate directions.

reaction | equation | compartment | EC | gene rule | PMID
MNXR59218_i: GDPmannose:dolichyl-phosphate O-beta-D-mannosyltransferase | H(+) + GDP-alpha-D-mannose + Dolichyl phosphate <-> Dolichyl phosphate D-mannose + GDP(2-) | intracellular | 2.4.1.83 | LM5578_1014 | -